Cardiolipin Biosynthesis CL(18:4(6Z,9Z,12Z,15Z)/18:1(9Z)/16:0/16:1(9Z)) (SMP0297739)

Organism: Mus musculus
Category: Metabolite Pathway / Metabolic

Summary:
Cardiolipin (CL) is an important component of the inner mitochondrial membrane where it constitutes about 20% of the total lipid composition. It is essential for the optimal function of numerous enzymes that are involved in mitochondrial energy metabolism (Wikipedia). Cardiolipin biosynthesis occurs mainly in the mitochondria, but there also exists an alternative synthesis route for CDP-diacylglycerol that takes place in the endoplasmic reticulum. This second route may supplement this pathway. All membrane-localized enzymes are coloured dark green in the image. First, dihydroxyacetone phosphate (or glycerone phosphate) from glycolysis is used by the cytosolic enzyme glycerol-3-phosphate dehydrogenase [NAD(+)] to synthesize sn-glycerol 3-phosphate. Second, the mitochondrial outer membrane enzyme glycerol-3-phosphate acyltransferase esterifies an acyl-group to the sn-1 position of sn-glycerol 3-phosphate to form 1-acyl-sn-glycerol 3-phosphate (lysophosphatidic acid or LPA). Third, the enzyme 1-acyl-sn-glycerol-3-phosphate acyltransferase converts LPA into phosphatidic acid (PA or 1,2-diacyl-sn-glycerol 3-phosphate) by esterifying an acyl-group to the sn-2 position of the glycerol backbone. PA is then transferred to the inner mitochondrial membrane to continue cardiolipin synthesis. Fourth, magnesium-dependent phosphatidate cytidylyltransferase catalyzes the conversion of PA into CDP-diacylglycerol. Fifth, CDP-diacylglycerol--glycerol-3-phosphate 3-phosphatidyltransferase synthesizes phosphatidylglycerophosphate (PGP). Sixth, phosphatidylglycerophosphatase and protein-tyrosine phosphatase dephosphorylates PGP to form phosphatidylglycerol (PG). Last, cardiolipin synthase catalyzes the synthesis of cardiolipin by transferring a phosphatidyl group from a second CDP-diacylglycerol to PG. It requires a divalent metal cation cofactor.

References:
PMID 3027100, PMID 3755721, PMID 3015943, PMID 1721057, PMID 16682971, PMID 16141072